Cysteine Metabolism in Rhodomicrobium sp R RK 3
Subsystem of EMBL GEMs Rhodomicrobium sp R RK 3, a genome-scale metabolic model of Rhodomicrobium sp R RK 3. It holds 13 reactions and 24 genes.
The model file names no subsystems; reactions are grouped by the subsystem or pathway that their identifiers have in BiGG, VMH, KEGG or MetaCyc, so a group may be only a fragment of its pathway.

1. Alanyl aminopeptidase (cys-gly) (AMPTASECG), EC 3.4.13.18
   Cys-Gly + H2O -> L-Cysteine + Glycine  (cytosol)
   Genes: WP_088342470.1 or WP_088342949.1 or WP_088343786.1 or WP_088346619.1

2. Cysteine synthase  Thiosulfate (AHSERL4), EC 2.5.1.47, 2.5.1.49, 4.2.99.8
   O-Acetyl-L-serine + Reduced thioredoxin + Thiosulfate <-> Acetate + L-Cysteine + H+ + Sulfite + Oxidized thioredoxin  (cytosol)
   Genes: WP_088347352.1

3. Cysteine Desulfhydrase (CYSDS), EC 4.4.1.8
   L-Cysteine + H2O -> Hydrogen sulfide + Ammonium + Pyruvate  (cytosol)
   Genes: WP_088343149.1 or WP_088346250.1 or WP_088347260.1

4. Cysteine synthase (CYSS), EC 2.5.1.65
   O-Acetyl-L-serine + Hydrogen sulfide -> Acetate + L-Cysteine + H+  (cytosol)
   Genes: WP_088342867.1 or WP_088347352.1 or WP_088348164.1 or WP_088348965.1

5. Cysteine desulfurase (CYSDSF)
   L-Cysteine -> L-Alanine + Sulfur  (cytosol)
   Genes: WP_088343786.1

6. Cysteine synthase (CYSS_2), EC 2.5.1.47, 2.5.1.65
   O-Acetyl-L-serine + Hydrogen sulfide -> Acetate + L-Cysteine  (cytosol)
   Genes: WP_088347352.1

7. Sulfate adenyltransferase (SADT2), EC 2.7.7.4
   ATP + GTP + H2O + Sulfate -> Adenosine 5'-phosphosulfate + GDP + Phosphate + Diphosphate  (cytosol)
   Genes: WP_088345037.1

8. Adenylyl-sulfate kinase (ADSK), EC 2.7.1.25
   Adenosine 5'-phosphosulfate + ATP -> ADP + H+ + 3'-Phosphoadenylyl sulfate  (cytosol)
   Genes: WP_088342906.1

9. Phosphoadenylyl-sulfate reductase (thioredoxin) (PAPSR), EC 1.8.4.8
   3'-Phosphoadenylyl sulfate + Reduced thioredoxin -> 2 H+ + Adenosine 3',5'-bisphosphate + Sulfite + Oxidized thioredoxin  (cytosol)
   Genes: WP_088342835.1 or WP_088343788.1 or WP_088345211.1

10. 3',5'-bisphosphate nucleotidase (BPNT), EC 3.1.3.7
   H2O + Adenosine 3',5'-bisphosphate -> AMP + Phosphate  (cytosol)
   Genes: WP_088342764.1 or WP_088344912.1

11. Phosphoadenylyl-sulfate reductase (glutaredoxin) (PAPSR2), EC 1.8.4.8
   Glutaredoxin (reduced) + 3'-Phosphoadenylyl sulfate -> Glutaredoxin (oxidized) + 2 H+ + Adenosine 3',5'-bisphosphate + Sulfite  (cytosol)
   Genes: WP_088343036.1 or WP_088348451.1

12. Serine O-acetyltransferase (SERAT), EC 2.3.1.30
   Acetyl-CoA + L-Serine <-> O-Acetyl-L-serine + Coenzyme A  (cytosol)
   Genes: WP_088342901.1 or WP_088347444.1 or WP_088348769.1

13. O-acetyl-L-serine sulfhydrylase (SLCYSS), EC 2.5.1.47
   O-Acetyl-L-serine + Thiosulfate -> Acetate + S-Sulfo-L-cysteine  (cytosol)
   Genes: WP_088343482.1 or WP_088347352.1